Riboflavin metabolism in Streptococcus pyogenes M1 476
Subsystem of 1207470.4 (emmamglass/PATHGENN), a genome-scale metabolic model of Streptococcus pyogenes M1 476. It holds 4 reactions and 9 genes.
The model file names no subsystems; reactions are grouped by the subsystem or pathway that their identifiers have in BiGG, VMH, KEGG or MetaCyc, so a group may be only a fragment of its pathway.
Identifiers like vil:CFK37_11325 are KEGG genes, often of other species, which seem to stand in for this genome's matching genes.

1. 5-amino-6-(5-phosphoribitylamino)uracil phosphatase (rxn31834_c), EC 3.1.3.-, 3.1.3.104
   5-Amino-6--5-phosphoribitylaminouracil + H2O -> 4--1-D-Ribitylamino-5-aminouracil + Phosphate  (cytosol)
   Genes: vil:CFK37_11325 or spy:SPy_1737 or bthv:CQJ30_07105 or bmet:BMMGA3_09445 or erm:EYR00_04730 or bay:RBAM_004270

2. ATP:riboflavin 5'-phosphotransferase (rxn32424_c), EC 2.7.1.26
   Riboflavin + ATP <-> ADP + FMN  (cytosol)
   Genes: spy:SPy_1250 or sbr:SY1_23010

3. ATP:FMN adenylyltransferase (rxn33129_c), EC 2.7.7.2
   ATP + FMN -> FAD + PPi  (cytosol)
   Genes: spy:SPy_1250 or sbr:SY1_23010

4. Fmn Hydrolase (rxn38689_c), EC 3.1.3.-, 3.1.3.102, 3.1.3.2
   H2O + FMN -> Phosphate + H+ + Riboflavin  (cytosol)
   Genes: spy:SPy_1113 or erm:EYR00_04730

Genes: vil:CFK37_11325, spy:SPy_1737, bthv:CQJ30_07105, bmet:BMMGA3_09445, erm:EYR00_04730, bay:RBAM_004270, spy:SPy_1250, sbr:SY1_23010, spy:SPy_1113